One subsystem of AGORA2 Clostridium difficile R20291, a genome-scale metabolic model of Clostridium difficile R20291, version 2.01: 14 reactions and 12 genes.

1. L-aspartate oxidase, EC 1.4.3.16
   L-aspartate + H2O + O2 -> Hydrogen peroxide + Ammonium + Oxaloacetate  (cytosol)
   Genes: 645463.20.peg.2441
   MetaNetX MNXR81763

2. L-aspartate oxidase, EC 1.4.3.16
   L-aspartate + O2 -> Hydrogen peroxide + H+ + Iminoaspartate  (cytosol)
   Genes: 645463.3.2408.peg
   MetaNetX MNXR81767

3. quinolinate synthase, EC 4.1.99.-
   Dihydroxyacetone phosphate + Iminoaspartate -> 2 H2O + phosphate + quinolinate(2-)  (cytosol)
   Genes: 645463.3.2409.peg
   MetaNetX MNXR84092

4. Nicotinate-Nucleotide Diphosphorylase (Carboxylating), EC 2.4.2.19
   2 H+ + 5-Phospho-alpha-D-ribose 1-diphosphate + quinolinate(2-) -> CO2 + Nicotinate D-ribonucleotide + Diphosphate  (cytosol)
   Genes: 645463.3.2407.peg
   Rhea 12736; KEGG R03348; MetaNetX MNXR101980

5. Nicotinate-Nucleotide Adenylyltransferase, EC 2.7.7.1, 2.7.7.18
   ATP + H+ + Nicotinate D-ribonucleotide -> Deamino-NAD+ + Diphosphate  (cytosol)
   Genes: 645463.3.2572.peg
   Rhea 22863; KEGG R03005; MetaNetX MNXR101978

6. NAD synthase (nh3), EC 6.3.1.5, 6.3.5.1
   ATP + Deamino-NAD+ + Ammonium -> AMP + H+ + NAD+ + Diphosphate  (cytosol)
   Genes: 645463.3.783.peg
   Rhea 21191; KEGG R00189; MetaNetX MNXR101897

7. Nicotinate-nucleotide dimethylbenzimidazole phosphoribosyltransferase, EC 2.4.2.21
   5,6-Dimethylbenzimidazole + Nicotinate D-ribonucleotide -> N1-(5-Phospho-alpha-D-ribosyl)-5,6-dimethylbenzimidazole + H+ + Nicotinate  (cytosol)
   Genes: 645463.20.peg.3507
   MetaNetX MNXR3837

8. NAPRTase, EC 2.4.2.11
   H+ + Nicotinate + 5-Phospho-alpha-D-ribose 1-diphosphate -> Nicotinate D-ribonucleotide + Diphosphate  (cytosol)
   Genes: 645463.20.peg.3635
   MetaNetX MNXR101910

9. Nicotinate D-Ribonucleotide Phosphohydrolase, EC 3.1.3.-, 3.1.3.5
   H2O + Nicotinate D-ribonucleotide -> Nicotinate D-ribonucleoside + phosphate  (cytosol)
   Genes: 645463.20.peg.2617
   Rhea 30938; KEGG R03346; MetaNetX MNXR102027

10. nucleotide phosphatase, EC 2.4.2.1
   H+ + Nicotinate + alpha-D-Ribose 1-phosphate <-> Nicotinate D-ribonucleoside + phosphate  (cytosol)
   Genes: 645463.20.peg.1138
   MetaNetX MNXR3856

11. NAD Kinase, EC 2.7.1.23
   ATP + NAD+ -> ADP + H+ + NADP+  (cytosol)
   Genes: 645463.20.peg.979
   Rhea 18632; KEGG R00104; MetaNetX MNXR101882

12. NAD kinase (dTTP), EC 2.7.1.23
   dTTP + NAD+ -> dTDP + H+ + NADP+  (cytosol)
   Genes: 645463.20.peg.979
   MetaNetX MNXR94325

13. Purine-Nucleoside Phosphorylase, EC 2.4.2.-, 2.4.2.1
   phosphate + N-Ribosylnicotinamide <-> H+ + Nicotinamide + alpha-D-Ribose 1-phosphate  (cytosol)
   Genes: 645463.20.peg.1138 or 645463.20.peg.1138
   KEGG R02294; MetaNetX MNXR103048

14. nicotinamidase, EC 3.5.1.19
   H2O + Nicotinamide -> Nicotinate + Ammonium  (cytosol)
   Genes: 645463.20.peg.1331
   MetaNetX MNXR83458

Genes: 645463.20.peg.2441, 645463.3.2408.peg, 645463.20.peg.979, 645463.3.783.peg, 645463.20.peg.3635, 645463.20.peg.1331, 645463.3.2572.peg, 645463.20.peg.3507, 645463.3.2407.peg, 645463.20.peg.1138, 645463.20.peg.2617, 645463.3.2409.peg

Subsystem: NAD metabolism